Biosynthesis of ansamycins in Chlamydia trachomatis D/SotonD1
Subsystem of Path2Models BMID000000142166, a genome-scale metabolic model of Chlamydia trachomatis D/SotonD1. It holds 1 reaction and 1 gene.
The model assigns no subsystems; reactions are grouped by the KEGG pathway of their KEGG reaction, so a group may be only a fragment of its pathway. Arrows are two-way because the pipeline did not curate directions.

1. sedoheptulose-7-phosphate:D-glyceraldehyde-3-phosphate glycolaldehydetransferase, EC 2.2.1.-, 2.2.1.1
   sedoheptulose 7-phosphate(2-) + 1-deoxy-1-imino-D-erythrose 4-phosphate <-> 3-amino-3-deoxy-D-fructose 6-phosphate + D-ribose 5-phosphate  (intracellular)
   Genes: SOTOND1_00804